Pyruvate metabolism in Saccharomyces cerevisiae S288C
Subsystem of Model Exported from COBRA Toolbox (hongzhonglu/yeast_GEM_multi_omics_analysis), a genome-scale metabolic model of Saccharomyces cerevisiae S288C. It holds 12 reactions and 15 genes.

1. acetyl-CoA synthetase
   acetate + ATP + CoA => acetyl-CoA + AMP + diphosphate  (cytoplasm)
   Genes: ACS1 [YAL054C] or ACS2 [YLR153C]

2. acetyl-CoA synthetase nuclear
   acetate + ATP + CoA => acetyl-CoA + AMP + diphosphate  (cytoplasm)
   Genes: ACS2 [YLR153C]

3. homocitrate synthase
   2-oxoglutarate + acetyl-CoA + H2O => CoA + H+ + homocitrate  (cytoplasm)
   Genes: LYS21 [YDL131W] or LYS20 [YDL182W]
   Note: MetaNetX ID curated (PR #220)

4. aldehyde dehydrogenase (acetylaldehyde, NADP)
   acetaldehyde + H2O + NADP(+) => acetate + 2 H+ + NADPH  (cytoplasm)
   Genes: ALD5 [YER073W] or ALD4 [YOR374W]

5. L-lactaldehyde:NADP+ 1-oxidoreductase
   H+ + methylglyoxal + NADPH => (S)-lactaldehyde + NADP(+)  (cytoplasm)
   Genes: GRE3 [YHR104W] or GRE2 [YOL151W]

6. malic enzyme (NAD)
   (S)-malate + NAD => CO2 + NADH + pyruvate  (cytoplasm)
   Genes: MAE1 [YKL029C]

7. (R)-2-hydroxyglutarate:pyruvate oxidoreductase
   pyruvate + 2-hydroxyglutarate => (R)-lactate + 2-oxoglutarate  (cytoplasm)
   Genes: DLD2 [YDL178W] or DLD3 [YEL071W]

8. homocitrate synthase
   2-oxoglutarate + acetyl-CoA + H2O => CoA + H+ + homocitrate  (cytoplasm)
   Genes: LYS21 [YDL131W] or LYS20 [YDL182W]
   Note: MetaNetX ID curated (PR #220)

9. malic enzyme (NADP)
   (S)-malate + NADP(+) => CO2 + NADPH + pyruvate  (cytoplasm)
   Genes: MAE1 [YKL029C]

10. pyruvate carboxylase
   ATP + bicarbonate + pyruvate => ADP + H+ + oxaloacetate + phosphate  (cytoplasm)
   Genes: PYC2 [YBR218C] or PYC1 [YGL062W]

11. hydroxyacylglutathione hydrolase
   (R)-S-lactoylglutathione + H2O => (R)-lactate + glutathione + H+  (cytoplasm)
   Genes: GLO2 [YDR272W]

12. lactoylglutathione lyase
   glutathione + methylglyoxal => (R)-S-lactoylglutathione  (cytoplasm)
   Genes: GLO1 [YML004C]